AGORA2 Escherichia coli HM65: Pyrimidine catabolism
Organism: Escherichia coli HM65
16 reactions and 22 genes.

1. ATP:2-deoxy-5-hydroxymethylcytidine-5-diphosphate phosphotransferase
   2-Deoxy-5-hydroxymethylcytidine-5-diphosphate + ATP <-> 2-Deoxy-5-hydroxymethylcytidine-5-triphosphate + ADP  (cytosol)
   Genes: WP_000963841.1

2. Cytosine Deaminase, EC 3.5.4.1
   cytosine + Water + proton -> Ammonium + uracil  (cytosol)
   Genes: HM65_RS21565 or WP_001350211.1

3. Pyrimidine-Nucleoside Phosphorylase (Uracil), EC 2.4.2.2, 2.4.2.3
   hydrogenphosphate + Uridine <-> alpha-D-Ribose 1-phosphate + uracil  (cytosol)
   Genes: WP_000045178.1 or HM65_RS18325

4. dCTP aminohydrolase (dUMP-forming)
   dCTP + 2 Water -> dUMP + Ammonium + Diphosphate  (cytosol)
   Genes: WP_000553553.1 or HM65_RS07295

5. 5-Nucleotidase (dUMP), EC 3.1.3.5, 3.1.3.89
   dUMP + Water -> Deoxyuridine + hydrogenphosphate  (cytosol)
   Genes: (HM65_RS14340 or HM65_RS14330 or HM65_RS12470 or HM65_RS14345) or HM65_RS15420

6. Dihydropyrimidinase (5, 6-Dihydrouracil), EC 3.5.2.2
   5,6-dihydrouracil + Water -> N-carbamoyl-beta-alaninate + proton  (cytosol)
   Genes: HM65_RS17355 or HM65_RS02725

7. Dihydropyrimidinase (Dihydrothymine), EC 3.5.2.2
   5,6-dihydrothymine + Water -> 3-Ureidoisobutyrate + proton  (cytosol)
   Genes: HM65_RS02725 or HM65_RS17355

8. DUTP Diphosphatase, EC 3.6.1.-, 3.6.1.23, 3.6.1.9
   dUTP + Water -> dUMP + proton + Diphosphate  (cytosol)
   Genes: (WP_000976070.1 or HM65_RS10150) or (WP_001305111.1 or HM65_RS08625 or WP_000892317.1)

9. 5-Methylcytosine aminohydrolase, EC 3.5.4.1
   5-Methylcytosine + Water + proton -> Ammonium + Thymine  (cytosol)
   Genes: WP_001350211.1 or HM65_RS21565

10. Thymidine Phosphorylase, EC 2.4.2.2, 2.4.2.4
   hydrogenphosphate + Thymidine <-> 2-Deoxy-D-ribose 1-phosphate + Thymine  (cytosol)
   Genes: WP_000477811.1 or HM65_RS10865

11. 5-Nucleotidase (UMP), EC 3.1.3.5
   Water + UMP -> hydrogenphosphate + Uridine  (cytosol)
   Genes: HM65_RS12470 or HM65_RS14330 or HM65_RS14345 or HM65_RS14340

12. 5-Nucleotidase (dCMP), EC 3.1.3.5, 3.1.3.89
   dCMP + Water -> Deoxycytidine + hydrogenphosphate  (cytosol)
   Genes: HM65_RS14340 or HM65_RS14345 or HM65_RS14330 or HM65_RS12470

13. Deoxycytidine Deaminase, EC 3.5.4.5
   Deoxycytidine + Water + proton -> Deoxyuridine + Ammonium  (cytosol)
   Genes: (HM65_RS07295 or WP_000553553.1) or HM65_RS12235

14. 5-Nucleotidase (CMP), EC 3.1.3.5, 3.1.3.91
   CMP + Water -> Cytidine + hydrogenphosphate  (cytosol)
   Genes: HM65_RS12470 or HM65_RS14330 or HM65_RS14345 or HM65_RS14340

15. Cytidine Deaminase, EC 3.5.4.5
   Cytidine + Water + proton -> Ammonium + Uridine  (cytosol)
   Genes: (WP_000553553.1 or HM65_RS07295) or HM65_RS12235

16. 5-Nucleotidase (dTMP), EC 3.1.3.35, 3.1.3.5, 3.1.3.89
   dTMP + Water -> hydrogenphosphate + Thymidine  (cytosol)
   Genes: HM65_RS14340 or HM65_RS14330 or HM65_RS12470 or HM65_RS14345

Genes: WP_000963841.1, HM65_RS21565, WP_001350211.1, WP_000553553.1, HM65_RS07295, HM65_RS12235, HM65_RS17355, HM65_RS02725, WP_000976070.1, HM65_RS10150, WP_001305111.1, HM65_RS08625, WP_000892317.1, HM65_RS14340, HM65_RS14330, HM65_RS12470, HM65_RS14345, HM65_RS15420, WP_000045178.1, HM65_RS18325, WP_000477811.1, HM65_RS10865